One subsystem of SRR9205920.asm1 (Gibbons-Lab/2021_microbiome_course_data), a genome-scale metabolic model of an organism or community that the file does not name: 8 reactions and 5 genes.
The model file names no subsystems; reactions are grouped by the subsystem or pathway that their identifiers have in BiGG, VMH, KEGG or MetaCyc, so a group may be only a fragment of its pathway.

- L-Arabinose + H+ + NADPH <-> L Arabinitol + NADP+ in the cytosol. Arabinose reductase (EC 1.1.1.2, 1.1.1.21), encoded by k141_95_103.
- D Galactarate -> 5 Dehydro 4 deoxy D glucarate + H2O in the cytosol. Galactarate dehydratase (EC 4.2.1.42), encoded by k141_13_19.
- 5 Dehydro 4 deoxy D glucarate -> 2 Hydroxy 3 oxopropanoate + Pyruvate in the cytosol. 5 dehydro 4 deoxyglucarate aldolase (EC 4.1.2.20), no gene assigned.
- (R)-Glycerate + NAD+ <-> 2 Hydroxy 3 oxopropanoate + H+ + NADH in the cytosol. 2 hydroxy 3 oxopropionate reductase  NAD (EC 1.1.1.60), no gene assigned.
- 2-Inosose + ATP -> ADP + Dihydroxyacetone phosphate + 2 H+ + Malonate semialdehyde in the cytosol. Inositol catabolic reactions  lumped, encoded by k141_207_4.
- Alpha L Arabinan + 3 H2O -> 3 L-Arabinose in the extracellular space. Alpha N arabinofuranosidase, encoded by k141_218_21.
- Beta D glucose 6 phosphate <-> Beta D Glucose 1 phosphate in the cytosol. B phosphoglucomutase (EC 5.4.2.6), no gene assigned.
- FADH2 [cytosol] + 2 H+ [extracellular space] + Menaquinone 7 [cytosol] -> FAD [cytosol] + 2 H+ [cytosol] + Menaquinol 7 [cytosol]. Succinate dehydrogenase, encoded by k141_145_98.

Subsystem: Carbohydrates and related molecules